2702.333 (emmamglass/bacterialvaginosis_interactions): Valine, leucine and isoleucine degradation
Organism: Gardnerella vaginalis
4 reactions and 3 genes.
The model file names no subsystems; reactions are grouped by the subsystem or pathway that their identifiers have in BiGG, VMH, KEGG or MetaCyc, so a group may be only a fragment of its pathway.
Gene identifiers with a prefix, such as gva:HMPREF0424_0858, appear to be sequence matches in KEGG and can belong to other species.

1. Valine Transaminase (rxn38055_c), EC 2.6.1.42, 2.6.1.6
   2-Oxoglutarate + L-Valine <=> L-Glutamate + 3-Methyl-2-oxobutanoate  (cytosol)
   Genes: gva:HMPREF0424_0858

2. Isoleucine Transaminase (rxn38053_c), EC 2.6.1.42
   L-Isoleucine + 2-Oxoglutarate <=> 3MOP + L-Glutamate  (cytosol)
   Genes: gva:HMPREF0424_0858

3. BRANCHED-CHAINAMINOTRANSFERLEU-RXN (rxn38054_c), EC 2.6.1.42, 2.6.1.6, 2.6.1.67
   L-Leucine + 2-Oxoglutarate <=> 4MOP + L-Glutamate  (cytosol)
   Genes: gva:HMPREF0424_0858

4. Propionyl-Coa Carboxylase (rxn20619_c), EC 6.4.1.3
   ATP + Propionyl-CoA + H2CO3 => D-methylmalonyl-CoA + ADP + Phosphate + H+  (cytosol)
   Genes: gvh:HMPREF9231_0304 or gva:HMPREF0424_1199